A KEGG organism pathway
Organism: Leifsonia xyli subsp. xyli CTCB07 (Prokaryotes > Bacteria > Actinomycetota > Leifsonia)
Derived from the reference map by orthology, which does not show that the pathway is active here.

Reaction sequence 1:
1) ADP => dADP. dADP + Thioredoxin disulfide + H2O <=> Thioredoxin + ADP (R02017, EC 1.17.4.1). Catalysed by ribonucleoside-diphosphate reductase alpha chain: nrdA (Lxx17790); ribonucleoside-diphosphate reductase beta chain: nrdB (Lxx17770).
2) dADP <=> dATP. ATP + dADP <=> ADP + dATP (R01137, EC 2.7.4.6). Catalysed by nucleoside-diphosphate kinase: ndk (Lxx08000).
3) New starting compound: GDP => dGDP. dGDP + Thioredoxin disulfide + H2O <=> GDP + Thioredoxin (R02019, EC 1.17.4.1). Catalysed by ribonucleoside-diphosphate reductase alpha chain: nrdA; ribonucleoside-diphosphate reductase beta chain: nrdB.
4) dGDP <=> dGTP. ATP + dGDP <=> ADP + dGTP (R01857, EC 2.7.4.6). Catalysed by nucleoside-diphosphate kinase: ndk.
5) New starting compound: CDP => dCDP. dCDP + Thioredoxin disulfide + H2O <=> Thioredoxin + CDP (R02024, EC 1.17.4.1). Catalysed by ribonucleoside-diphosphate reductase alpha chain: nrdA; ribonucleoside-diphosphate reductase beta chain: nrdB.
6) dCDP <=> dCTP. ATP + dCDP <=> ADP + dCTP (R02326, EC 2.7.4.6). Catalysed by nucleoside-diphosphate kinase: ndk.
7) New starting compound: UDP <=> dUDP. dUDP + Thioredoxin disulfide + H2O <=> Thioredoxin + UDP (R02018, EC 1.17.4.1). Catalysed by ribonucleoside-diphosphate reductase alpha chain: nrdA; ribonucleoside-diphosphate reductase beta chain: nrdB.
8) dUDP <=> dUTP. ATP + dUDP <=> ADP + dUTP (R02331, EC 2.7.4.6). Catalysed by nucleoside-diphosphate kinase: ndk.

Reaction sequence 2:
1) UDP <=> dUDP. Reaction R02018 (nrdA, nrdB), as in step 7 of reaction sequence 1.
2) dUDP <=> dUTP. Reaction R02331 (ndk), as in step 8 of reaction sequence 1.
3) dUTP => dUMP. dUTP + H2O <=> dUMP + Diphosphate (R02100, EC 3.6.1.23). Catalysed by dUTP diphosphatase: dut (Lxx10390).
4) dUMP => dTMP. dUMP + 5,10-Methylenetetrahydrofolate <=> Dihydrofolate + dTMP (R02101, EC 2.1.1.45). Catalysed by thymidylate synthase: thyA (Lxx09930).
5) dTMP => dTDP. ATP + dTMP <=> ADP + dTDP (R02094, EC 2.7.4.9). Catalysed by dTMP kinase: tmk (Lxx04070).
6) dTDP <=> dTTP. ATP + dTDP <=> ADP + dTTP (R02093, EC 2.7.4.6). Catalysed by nucleoside-diphosphate kinase: ndk.

Reaction sequence 3:
1) IMP => Xanthosine 5'-phosphate. IMP + NAD+ + H2O <=> Xanthosine 5'-phosphate + NADH + H+ (R01130, EC 1.1.1.205). Catalysed by IMP dehydrogenase: guaB (Lxx19840), guaB (Lxx19860).
2) Xanthosine 5'-phosphate => GMP. ATP + Xanthosine 5'-phosphate + Ammonia <=> AMP + Diphosphate + GMP (R01230, EC 6.3.5.2). Catalysed by GMP synthase (glutamine-hydrolysing): guaA (Lxx19780). Alternatively: ATP + Xanthosine 5'-phosphate + L-Glutamine + H2O <=> AMP + Diphosphate + GMP + L-Glutamate (R01231, EC 6.3.5.2). Catalysed by GMP synthase (glutamine-hydrolysing): guaA.
3) GMP <=> GDP. ATP + GMP <=> ADP + GDP (R00332, EC 2.7.4.8). Catalysed by guanylate kinase: gmk (Lxx11120).
4) GDP <=> GTP. ATP + GDP <=> ADP + GTP (R00330, EC 2.7.4.6). Catalysed by nucleoside-diphosphate kinase: ndk.

Reaction sequence 4:
1) UMP <=> UDP. ATP + UMP <=> ADP + UDP (R00158, EC 2.7.4.22). Catalysed by uridylate kinase: pyrH (Lxx12460).
2) UDP <=> UTP. ATP + UDP <=> ADP + UTP (R00156, EC 2.7.4.6). Catalysed by nucleoside-diphosphate kinase: ndk.
3) UTP => CTP. ATP + UTP + Ammonia <=> ADP + Orthophosphate + CTP (R00571, EC 6.3.4.2). Catalysed by CTP synthase: pyrG (Lxx05650). Alternatively: ATP + UTP + L-Glutamine + H2O <=> ADP + Orthophosphate + CTP + L-Glutamate (R00573, EC 6.3.4.2). Catalysed by CTP synthase: pyrG.
4) CTP <=> CDP. ATP + CDP <=> ADP + CTP (R00570, EC 2.7.4.6). Catalysed by nucleoside-diphosphate kinase: ndk.

Reaction sequence 5:
1) IMP => N6-(1,2-Dicarboxyethyl)-AMP. GTP + IMP + L-Aspartate <=> GDP + Orthophosphate + N6-(1,2-Dicarboxyethyl)-AMP (R01135, EC 6.3.4.4). Catalysed by adenylosuccinate synthase: purA (Lxx23290).
2) N6-(1,2-Dicarboxyethyl)-AMP => AMP. N6-(1,2-Dicarboxyethyl)-AMP <=> Fumarate + AMP (R01083, EC 4.3.2.2). Catalysed by adenylosuccinate lyase: purB (Lxx25100).
3) AMP <=> ADP. ATP + AMP <=> 2 ADP (R00127, EC 2.7.4.3). Catalysed by adenylate kinase: adk (Lxx20130).
4) ADP <=> ATP. ATP + NDP <=> ADP + Nucleoside triphosphate (R00331, EC 2.7.4.6). Catalysed by nucleoside-diphosphate kinase: ndk.

Reaction sequence 6 (genes listed for only part of it):
1) AMP => IMP. Reaction R00181. No gene is listed for this step.
2) IMP => Inosine. IMP + H2O <=> Inosine + Orthophosphate (R01126, EC 3.1.3.5). Catalysed by 5'-nucleotidase: nagD (Lxx23350).
3) From the substrate of step 1: AMP => Adenosine. AMP + H2O <=> Adenosine + Orthophosphate (R00183, EC 3.1.3.5). Catalysed by 5'-nucleotidase: nagD.
4) Adenosine => Inosine. Adenosine + H2O <=> Inosine + Ammonia (R01560, EC 3.5.4.4). Catalysed by adenosine deaminase: add (Lxx04660).
5) Inosine <=> Hypoxanthine. Inosine + Orthophosphate <=> Hypoxanthine + alpha-D-Ribose 1-phosphate (R01863, EC 2.4.2.1). Catalysed by purine-nucleoside phosphorylase: deoD (Lxx04700).
6) Hypoxanthine => Xanthine. Reaction R01768 or R01769. No gene is listed for this step.
7) Xanthine => Urate. Reaction R02103 or R02107. No gene is listed for this step.

Reaction sequence 7 (genes listed for only part of it):
1) GMP => Guanosine. GMP + H2O <=> Guanosine + Orthophosphate (R01227, EC 3.1.3.5). Catalysed by 5'-nucleotidase: nagD.
2) Guanosine <=> Guanine. Guanosine + Orthophosphate <=> Guanine + alpha-D-Ribose 1-phosphate (R02147, EC 2.4.2.1). Catalysed by purine-nucleoside phosphorylase: deoD.
3) Guanine => Xanthine. Reaction R01676. No gene is listed for this step.
4) Xanthine => Urate. Reaction R02103 or R02107. No gene is listed for this step.

Further reactions:
* AMP => Adenine. AMP + H2O <=> Adenine + D-Ribose 5-phosphate (R00182, EC 3.2.2.4). Catalysed by AMP nucleosidase: amn (Lxx11960).
* Adenine => Hypoxanthine. Adenine + H2O <=> Hypoxanthine + Ammonia (R01244, EC 3.5.4.2). Catalysed by adenine deaminase: add (Lxx13430).
* Hypoxanthine => IMP. IMP + Diphosphate <=> Hypoxanthine + 5-Phospho-alpha-D-ribose 1-diphosphate (R01132, EC 2.4.2.8). Catalysed by hypoxanthine phosphoribosyltransferase: hpt (Lxx21510).
* GMP => IMP. IMP + Ammonia + NADP+ <=> GMP + NADPH + H+ (R01134, EC 1.7.1.7). Catalysed by GMP reductase: guaB (Lxx19150).
* dGTP => Deoxyguanosine. dGTP + H2O <=> Deoxyguanosine + Triphosphate (R01856, EC 3.1.5.1). Catalysed by dGTPase: dgt (Lxx08500).
* dGMP => Deoxyguanosine. dGMP + H2O <=> Deoxyguanosine + Orthophosphate (R01968, EC 3.1.3.5). Catalysed by 5'-nucleotidase: nagD.
* Deoxyguanosine <=> Guanine. Deoxyguanosine + Orthophosphate <=> Guanine + 2-Deoxy-D-ribose 1-phosphate (R01969, EC 2.4.2.1). Catalysed by purine-nucleoside phosphorylase: deoD.
* Guanine => GMP. GMP + Diphosphate <=> Guanine + 5-Phospho-alpha-D-ribose 1-diphosphate (R01229, EC 2.4.2.8). Catalysed by hypoxanthine phosphoribosyltransferase: hpt.
* dGMP <=> dGDP. ATP + dGMP <=> ADP + dGDP (R02090, EC 2.7.4.8). Catalysed by guanylate kinase: gmk.
* Uracil => UMP. UMP + Diphosphate <=> Uracil + 5-Phospho-alpha-D-ribose 1-diphosphate (R00966, EC 2.4.2.9). Catalysed by uracil phosphoribosyltransferase: upp (Lxx01650); pyrimidine operon attenuation protein / uracil phosphoribosyltransferase: Lxx11050.
* UMP => Uridine. UMP + H2O <=> Uridine + Orthophosphate (R00963, EC 3.1.3.5). Catalysed by 5'-nucleotidase: nagD.
* CMP => Cytidine. CMP + H2O <=> Cytidine + Orthophosphate (R00511, EC 3.1.3.5). Catalysed by 5'-nucleotidase: nagD.
* CMP <=> CDP. ATP + CMP <=> ADP + CDP (R00512, EC 2.7.4.25). Catalysed by CMP/dCMP kinase: cmk (Lxx05730).
* Cytidine => Uridine. Cytidine + H2O <=> Uridine + Ammonia (R01878, EC 3.5.4.5). Catalysed by cytidine deaminase: cdd (Lxx04640).
* dUMP => dUDP. ATP + dUMP <=> ADP + dUDP (R02098, EC 2.7.4.9). Catalysed by dTMP kinase: tmk.
* dUMP => Deoxyuridine. dUMP + H2O <=> Deoxyuridine + Orthophosphate (R02102, EC 3.1.3.5). Catalysed by 5'-nucleotidase: nagD.
* Deoxyuridine => dUMP. ATP + Deoxyuridine <=> ADP + dUMP (R02099, EC 2.7.1.21). Catalysed by thymidine kinase: tdk (Lxx03510).
* dCMP => Deoxycytidine. dCMP + H2O <=> Deoxycytidine + Orthophosphate (R01664, EC 3.1.3.5). Catalysed by 5'-nucleotidase: nagD.
* dCMP <=> dCDP. ATP + dCMP <=> ADP + dCDP (R01665, EC 2.7.4.25). Catalysed by CMP/dCMP kinase: cmk.
* Deoxycytidine => Deoxyuridine. Deoxycytidine + H2O <=> Deoxyuridine + Ammonia (R02485, EC 3.5.4.5). Catalysed by cytidine deaminase: cdd.
* dCTP => dUTP. dCTP + H2O <=> dUTP + Ammonia (R02325, EC 3.5.4.13). Catalysed by dCTP deaminase: dcd (Lxx23830).
* dTMP => Thymidine. dTMP + H2O <=> Thymidine + Orthophosphate (R01569, EC 3.1.3.5). Catalysed by 5'-nucleotidase: nagD.
* Thymidine => dTMP. ATP + Thymidine <=> ADP + dTMP (R01567, EC 2.7.1.21). Catalysed by thymidine kinase: tdk.
* Thymidine <=> Thymine. Thymidine + Orthophosphate <=> Thymine + 2-Deoxy-D-ribose 1-phosphate (R01570, EC 2.4.2.4). Catalysed by thymidine phosphorylase: deoA (Lxx04650).
* dTTP => dTMP. dTTP + H2O <=> dTMP + Diphosphate (R11323, EC 3.6.1.-). Catalysed by nucleoside triphosphate pyrophosphatase: Lxx04750.
* Adenosine <=> Adenine. Adenosine + Orthophosphate <=> Adenine + alpha-D-Ribose 1-phosphate (R01561, EC 2.4.2.1). Catalysed by purine-nucleoside phosphorylase: deoD.
* Xanthine => Xanthosine 5'-phosphate. Xanthosine 5'-phosphate + Diphosphate <=> Xanthine + 5-Phospho-alpha-D-ribose 1-diphosphate (R02142, EC 2.4.2.8). Catalysed by hypoxanthine phosphoribosyltransferase: hpt.
* Xanthosine 5'-phosphate => Xanthosine. Xanthosine 5'-phosphate + H2O <=> Xanthosine + Orthophosphate (R02719, EC 3.1.3.5). Catalysed by 5'-nucleotidase: nagD.
* Xanthosine <=> Xanthine. Xanthosine + Orthophosphate <=> Xanthine + alpha-D-Ribose 1-phosphate (R02297, EC 2.4.2.1). Catalysed by purine-nucleoside phosphorylase: deoD.
* UTP => UMP. UTP + H2O <=> UMP + Diphosphate (R00662, EC 3.6.1.-). Catalysed by nucleoside triphosphate pyrophosphatase: Lxx04750.
* CTP => CMP. CTP + H2O <=> CMP + Diphosphate (R00515, EC 3.6.1.-). Catalysed by nucleoside triphosphate pyrophosphatase: Lxx04750.
* XTP => Xanthosine 5'-phosphate. XTP + H2O <=> Xanthosine 5'-phosphate + Diphosphate (R02720, EC 3.6.1.66). Catalysed by XTP/dITP diphosphohydrolase: Lxx13570.
* dIDP <=> dITP. ATP + dIDP <=> ADP + dITP (R03530, EC 2.7.4.6). Catalysed by nucleoside-diphosphate kinase: ndk.
* dITP => 2'-Deoxyinosine 5'-phosphate. dITP + H2O <=> 2'-Deoxyinosine 5'-phosphate + Diphosphate (R03531, EC 3.6.1.66). Catalysed by XTP/dITP diphosphohydrolase: Lxx13570.
* 2'-Deoxyinosine 5'-phosphate => Deoxyinosine. 2'-Deoxyinosine 5'-phosphate + H2O <=> Deoxyinosine + Orthophosphate (R12958, EC 3.1.3.5). Catalysed by 5'-nucleotidase: nagD.
* Deoxyinosine <=> Hypoxanthine. Deoxyinosine + Orthophosphate <=> Hypoxanthine + 2-Deoxy-D-ribose 1-phosphate (R02748, EC 2.4.2.1). Catalysed by purine-nucleoside phosphorylase: deoD.
* IDP <=> ITP. ATP + IDP <=> ADP + ITP (R00722, EC 2.7.4.6). Catalysed by nucleoside-diphosphate kinase: ndk.
* dAMP <=> dADP. ATP + dAMP <=> ADP + dADP (R01547, EC 2.7.4.3). Catalysed by adenylate kinase: adk.
* dAMP => Deoxyadenosine. dAMP + H2O <=> Deoxyadenosine + Orthophosphate (R02088, EC 3.1.3.5). Catalysed by 5'-nucleotidase: nagD.
* Deoxyadenosine => Deoxyinosine. Deoxyadenosine + H2O <=> Deoxyinosine + Ammonia (R02556, EC 3.5.4.4). Catalysed by adenosine deaminase: add.
* Deoxyadenosine <=> Adenine. Deoxyadenosine + Orthophosphate <=> Adenine + 2-Deoxy-D-ribose 1-phosphate (R02557, EC 2.4.2.1). Catalysed by purine-nucleoside phosphorylase: deoD.

Name of this pathway: Nucleotide metabolism - Leifsonia xyli subsp. xyli CTCB07
KEGG pathway lxx01232
Class: Pathway map

Modules complete in this genome:
* Adenine ribonucleotide biosynthesis, IMP => ADP,ATP (M00049)
* Guanine ribonucleotide biosynthesis, IMP => GDP,GTP (M00050)
* Pyrimidine ribonucleotide biosynthesis, UMP => UDP/UTP,CDP/CTP (M00052)
* Deoxyribonucleotide biosynthesis, ADP/GDP/CDP/UDP => dATP/dGTP/dCTP/dUTP (M00053)
* Pyrimidine deoxyribonucleotide biosynthesis, UDP => dTTP (M00938)
